Carbon metabolism - Corynebacterium minutissimum
KEGG pathway cmin01200
Organism: Corynebacterium minutissimum (Prokaryotes > Bacteria > Actinomycetota > Corynebacterium)
Derived from the reference map by orthology, which does not show that the pathway is active here.
Class: Pathway map

Carbon metabolism is the most basic aspect of life. This map presents an overall view of central carbon metabolism, where the number of carbons is shown for each compound denoted by a circle, excluding a cofactor (CoA, CoM, THF, or THMPT) that is replaced by an asterisk. The map contains carbon utilization pathways of glycolysis (map00010), pentose phosphate pathway (map00030), and citrate cycle (map00020), and six known carbon fixation pathways (map00710 and map00720) as well as some pathways of methane metabolism (map00680). The six carbon fixation pathways are: (1) reductive pentose phosphate cycle (Calvin cycle) in plants and cyanobacteria that perform oxygenic photosynthesis, (2) reductive citrate cycle in photosynthetic green sulfur bacteria and some chemolithoautotrophs, (3) 3-hydroxypropionate bi-cycle in photosynthetic green nonsulfur bacteria, two variants of 4-hydroxybutyrate pathways in Crenarchaeota called (4) hydroxypropionate-hydroxybutyrate cycle and (5) dicarboxylate-hydroxybutyrate cycle, and (6) reductive acetyl-CoA pathway in methanogenic bacteria.

## Pentose phosphate pathway (Pentose phosphate cycle) (module M00004, complete in this genome)
1) beta-D-Glucose 6-phosphate => D-Glucono-1,5-lactone 6-phosphate. beta-D-Glucose 6-phosphate + NADP+ <=> D-Glucono-1,5-lactone 6-phosphate + NADPH + H+ (R02736, EC 1.1.1.363, 1.1.1.49). Catalysed by glucose-6-phosphate 1-dehydrogenase: zwf (NCTC10288_01319). Alternatively: beta-D-Glucose 6-phosphate + NAD+ <=> D-Glucono-1,5-lactone 6-phosphate + NADH + H+ (R10907, EC 1.1.1.363). Catalysed by glucose-6-phosphate 1-dehydrogenase: zwf.
2) D-Glucono-1,5-lactone 6-phosphate => 6-Phospho-D-gluconate. D-Glucono-1,5-lactone 6-phosphate + H2O <=> 6-Phospho-D-gluconate (R02035, EC 3.1.1.31). Catalysed by 6-phosphogluconolactonase: pgl (NCTC10288_01321).
3) 6-Phospho-D-gluconate => D-Ribulose 5-phosphate. 6-Phospho-D-gluconate + NADP+ <=> D-Ribulose 5-phosphate + CO2 + NADPH + H+ (R01528, EC 1.1.1.44). Catalysed by 6-phosphogluconate dehydrogenase: gnd (NCTC10288_01224). Alternatively: 6-Phospho-D-gluconate + NAD+ <=> D-Ribulose 5-phosphate + CO2 + NADH + H+ (R10221, EC 1.1.1.343). Catalysed by 6-phosphogluconate dehydrogenase: gnd.
4) D-Ribulose 5-phosphate <=> D-Xylulose 5-phosphate (R01529, EC 5.1.3.1). Catalysed by ribulose-phosphate 3-epimerase: rpe (NCTC10288_01335).
5) From the product of step 3: D-Ribulose 5-phosphate <=> D-Ribose 5-phosphate. D-Ribose 5-phosphate <=> D-Ribulose 5-phosphate (R01056, EC 5.3.1.6). Catalysed by ribose 5-phosphate isomerase B: rpi (NCTC10288_00535).
6) D-Ribose 5-phosphate + D-Xylulose 5-phosphate <=> Sedoheptulose 7-phosphate + D-Glyceraldehyde 3-phosphate. Sedoheptulose 7-phosphate + D-Glyceraldehyde 3-phosphate <=> D-Ribose 5-phosphate + D-Xylulose 5-phosphate (R01641, EC 2.2.1.1). Catalysed by transketolase: tkt (NCTC10288_01317).
7) Sedoheptulose 7-phosphate + D-Glyceraldehyde 3-phosphate <=> D-Erythrose 4-phosphate + D-Fructose 6-phosphate (R08575, EC 2.2.1.2). Catalysed by transaldolase: tal (NCTC10288_01318).
8) D-Erythrose 4-phosphate + D-Xylulose 5-phosphate <=> D-Fructose 6-phosphate + D-Glyceraldehyde 3-phosphate. D-Fructose 6-phosphate + D-Glyceraldehyde 3-phosphate <=> D-Erythrose 4-phosphate + D-Xylulose 5-phosphate (R01067, EC 2.2.1.1). Catalysed by transketolase: tkt.
9) D-Fructose 6-phosphate <=> alpha-D-Glucose 6-phosphate. alpha-D-Glucose 6-phosphate <=> D-Fructose 6-phosphate (R13199, EC 5.3.1.9). Catalysed by glucose-6-phosphate isomerase: pgi (NCTC10288_01732).
10) alpha-D-Glucose 6-phosphate <=> beta-D-Glucose 6-phosphate (R02739, EC 5.3.1.9). Catalysed by glucose-6-phosphate isomerase: pgi.

## Glycolysis (Embden-Meyerhof pathway), glucose => pyruvate (module M00001, complete in this genome)
1) alpha-D-Glucose => alpha-D-Glucose 6-phosphate. ATP + alpha-D-Glucose <=> ADP + alpha-D-Glucose 6-phosphate (R01786, EC 2.7.1.2). Catalysed by glucokinase: glk (NCTC10288_00790), glcK (NCTC10288_01919). Alternatively: Polyphosphate + alpha-D-Glucose <=> Polyphosphate + alpha-D-Glucose 6-phosphate (R02189, EC 2.7.1.63). Catalysed by polyphosphate glucokinase: ppgK (NCTC10288_01050).
2) alpha-D-Glucose 6-phosphate <=> D-Fructose 6-phosphate. Reaction R13199 (pgi), as in step 9 of module M00004.
3) D-Fructose 6-phosphate => D-Fructose 1,6-bisphosphate. ATP + D-Fructose 6-phosphate <=> ADP + D-Fructose 1,6-bisphosphate (R00756, EC 2.7.1.11). Catalysed by ATP-dependent phosphofructokinase / diphosphate-dependent phosphofructokinase: pfkA (NCTC10288_01413).
4) D-Fructose 1,6-bisphosphate <=> Glycerone phosphate + D-Glyceraldehyde 3-phosphate (R01068, EC 4.1.2.13). Catalysed by fructose-bisphosphate aldolase, class II: fda (NCTC10288_00267).
5) Glycerone phosphate <=> D-Glyceraldehyde 3-phosphate. D-Glyceraldehyde 3-phosphate <=> Glycerone phosphate (R01015, EC 5.3.1.1). Catalysed by triosephosphate isomerase (TIM): tpiA (NCTC10288_01323).
6) D-Glyceraldehyde 3-phosphate <=> 3-Phospho-D-glyceroyl phosphate. D-Glyceraldehyde 3-phosphate + Orthophosphate + NAD+ <=> 3-Phospho-D-glyceroyl phosphate + NADH + H+ (R01061, EC 1.2.1.12). Catalysed by glyceraldehyde 3-phosphate dehydrogenase (phosphorylating): gapA (NCTC10288_01325), gapB (NCTC10288_01656).
7) 3-Phospho-D-glyceroyl phosphate <=> 3-Phospho-D-glycerate. ATP + 3-Phospho-D-glycerate <=> ADP + 3-Phospho-D-glyceroyl phosphate (R01512, EC 2.7.2.3). Catalysed by phosphoglycerate kinase: pgk (NCTC10288_01324).
8) 3-Phospho-D-glycerate <=> 2-Phospho-D-glycerate. 2-Phospho-D-glycerate <=> 3-Phospho-D-glycerate (R01518, EC 5.4.2.11). Catalysed by 2,3-bisphosphoglycerate-dependent phosphoglycerate mutase: gpmA (NCTC10288_02244).
9) 2-Phospho-D-glycerate <=> Phosphoenolpyruvate. 2-Phospho-D-glycerate <=> Phosphoenolpyruvate + H2O (R00658, EC 4.2.1.11). Catalysed by enolase 1/2/3: eno (NCTC10288_01634).
10) Phosphoenolpyruvate => Pyruvate. ATP + Pyruvate <=> ADP + Phosphoenolpyruvate (R00200, EC 2.7.1.40). Catalysed by pyruvate kinase: pyk_1 (NCTC10288_00869), pyk_2 (NCTC10288_02041).

## Citrate cycle (TCA cycle, Krebs cycle) (module M00009, complete in this genome)
1) Acetyl-CoA + Oxaloacetate <=> Citrate. Citrate + CoA <=> Acetyl-CoA + H2O + Oxaloacetate (R00351, EC 2.3.3.1, 2.3.3.5). Catalysed by citrate synthase: gltA (NCTC10288_01768); 2-methylcitrate synthase: prpC (NCTC10288_02000).
2) Citrate => Isocitrate. Citrate <=> cis-Aconitate + H2O (R01325, EC 4.2.1.3). Catalysed by aconitate hydratase: acn (NCTC10288_01290). Then: Isocitrate <=> cis-Aconitate + H2O (R01900, EC 4.2.1.3). Catalysed by aconitate hydratase: acn. Alternatively: Citrate <=> Isocitrate (R01324, EC 4.2.1.3). Catalysed by aconitate hydratase: acn.
3) Isocitrate => 2-Oxoglutarate. Isocitrate + NADP+ <=> Oxalosuccinate + NADPH + H+ (R01899, EC 1.1.1.42). Catalysed by isocitrate dehydrogenase: icd (NCTC10288_02019). Then: Oxalosuccinate <=> 2-Oxoglutarate + CO2 (R00268, EC 1.1.1.42). Catalysed by isocitrate dehydrogenase: icd. Alternatively: Isocitrate + NADP+ <=> 2-Oxoglutarate + CO2 + NADPH + H+ (R00267, EC 1.1.1.42). Catalysed by isocitrate dehydrogenase: icd.
4) 2-Oxoglutarate + Enzyme N6-(lipoyl)lysine => [Dihydrolipoyllysine-residue succinyltransferase] S-succinyldihydrolipoyllysine. 2-Oxoglutarate + Thiamin diphosphate <=> 3-Carboxy-1-hydroxypropyl-ThPP + CO2 (R00621, EC 1.2.4.2). Catalysed by multifunctional 2-oxoglutarate metabolism enzyme: kgd (NCTC10288_01533). Then: 3-Carboxy-1-hydroxypropyl-ThPP + Enzyme N6-(lipoyl)lysine <=> [Dihydrolipoyllysine-residue succinyltransferase] S-succinyldihydrolipoyllysine + Thiamin diphosphate (R03316, EC 1.2.4.2). Catalysed by multifunctional 2-oxoglutarate metabolism enzyme: kgd. Alternatively: 2-Oxoglutarate + Enzyme N6-(lipoyl)lysine <=> [Dihydrolipoyllysine-residue succinyltransferase] S-succinyldihydrolipoyllysine + CO2 (R01700, EC 1.2.4.2). Catalysed by multifunctional 2-oxoglutarate metabolism enzyme: kgd.
5) [Dihydrolipoyllysine-residue succinyltransferase] S-succinyldihydrolipoyllysine => Succinyl-CoA + Enzyme N6-(dihydrolipoyl)lysine. Succinyl-CoA + Enzyme N6-(dihydrolipoyl)lysine <=> CoA + [Dihydrolipoyllysine-residue succinyltransferase] S-succinyldihydrolipoyllysine (R02570, EC 2.3.1.61). Catalysed by multifunctional 2-oxoglutarate metabolism enzyme: kgd.
6) Enzyme N6-(dihydrolipoyl)lysine => Enzyme N6-(lipoyl)lysine. Enzyme N6-(dihydrolipoyl)lysine + NAD+ <=> Enzyme N6-(lipoyl)lysine + NADH + H+ (R07618, EC 1.8.1.4). Catalysed by dihydrolipoyl dehydrogenase: lpd (NCTC10288_02272).
7) Succinyl-CoA <=> Succinate. Succinyl-CoA + Acetate <=> Acetyl-CoA + Succinate (R10343, EC 2.8.3.18). Catalysed by succinyl-CoA:acetate CoA-transferase: cat1_1 (NCTC10288_00420).
8) Succinate <=> Fumarate. Quinone + Succinate <=> Hydroquinone + Fumarate (R02164, EC 1.3.5.1). Catalysed by succinate dehydrogenase flavoprotein subunit: sdhA (NCTC10288_02267); succinate dehydrogenase iron-sulfur subunit: sdhB (NCTC10288_02266); succinate dehydrogenase cytochrome b subunit: sdhC (NCTC10288_02268).
9) Fumarate <=> (S)-Malate. (S)-Malate <=> Fumarate + H2O (R01082, EC 4.2.1.2). Catalysed by fumarate hydratase, class II: fumC (NCTC10288_01608).
10) (S)-Malate => Oxaloacetate. (S)-Malate + NAD+ <=> Oxaloacetate + NADH + H+ (R00342, EC 1.1.1.37). Catalysed by malate dehydrogenase: mdh (NCTC10288_00559). Alternatively: (S)-Malate + Quinone <=> Oxaloacetate + Hydroquinone (R00361, EC 1.1.5.4). Catalysed by malate dehydrogenase (quinone): mqo (NCTC10288_00938).

## Methylcitrate cycle (module M00982, complete in this genome)
1) Oxaloacetate + Propanoyl-CoA <=> 2-Methylcitrate. 2-Methylcitrate + CoA <=> Propanoyl-CoA + Oxaloacetate + H2O (R00931, EC 2.3.3.5). Catalysed by 2-methylcitrate synthase: prpC.
2) 2-Methylcitrate => 2-Methyl-trans-aconitate. Reaction R11263. No gene is listed for this step.
3) 2-Methyl-trans-aconitate => (Z)-But-2-ene-1,2,3-tricarboxylate. Reaction R11264. No gene is listed for this step.
- Alternative to steps 2-3: 2-Methylcitrate => (Z)-But-2-ene-1,2,3-tricarboxylate. 2-Methylcitrate <=> (Z)-But-2-ene-1,2,3-tricarboxylate + H2O (R04424, EC 4.2.1.79). Catalysed by 2-methylcitrate dehydratase: prpD (NCTC10288_02002).
4) (Z)-But-2-ene-1,2,3-tricarboxylate <=> (2S,3R)-3-Hydroxybutane-1,2,3-tricarboxylate. (2S,3R)-3-Hydroxybutane-1,2,3-tricarboxylate <=> (Z)-But-2-ene-1,2,3-tricarboxylate + H2O (R04425, EC 4.2.1.99). Catalysed by aconitate hydratase A / 2-methylisocitrate dehydratase: acn.
5) (2S,3R)-3-Hydroxybutane-1,2,3-tricarboxylate <=> Succinate. (2S,3R)-3-Hydroxybutane-1,2,3-tricarboxylate <=> Pyruvate + Succinate (R00409, EC 4.1.3.30). Catalysed by methylisocitrate lyase: prpB (NCTC10288_02001).
6) Succinate <=> Fumarate. Reaction R02164 (sdhA, sdhB, sdhC), as in step 8 of module M00009.
7) Fumarate <=> (S)-Malate. Reaction R01082 (fumC), as in step 9 of module M00009.
8) (S)-Malate => Oxaloacetate. Reaction R00342 (mdh), as in step 10 of module M00009. Alternatively: Reaction R00361 (mqo), as in step 10 of module M00009.

## Glycine cleavage system (module M00621, complete in this genome)
1) Glycine + Lipoylprotein <=> [Protein]-S8-aminomethyldihydrolipoyllysine + CO2 (R03425, EC 1.4.4.2). Catalysed by glycine cleavage system P protein (glycine dehydrogenase): gcvP (NCTC10288_00768).
2) [Protein]-S8-aminomethyldihydrolipoyllysine + Tetrahydrofolate <=> Dihydrolipoylprotein + 5,10-Methylenetetrahydrofolate + Ammonia (R04125, EC 2.1.2.10). Catalysed by glycine cleavage system T protein (aminomethyltransferase): gcvT_2 (NCTC10288_00767).
3) Dihydrolipoylprotein => Lipoylprotein. Dihydrolipoylprotein + NAD+ <=> Lipoylprotein + NADH + H+ (R03815, EC 1.8.1.4). Catalysed by dihydrolipoyl dehydrogenase: lpd.
4) From the substrate of step 2: Glycine + Tetrahydrofolate => Ammonia + 5,10-Methylenetetrahydrofolate. Glycine + Tetrahydrofolate + NAD+ <=> 5,10-Methylenetetrahydrofolate + Ammonia + CO2 + NADH + H+ (R01221, EC 1.4.1.27). Catalysed by glycine cleavage system P protein (glycine dehydrogenase): gcvP; dihydrolipoyl dehydrogenase: lpd; glycine cleavage system T protein (aminomethyltransferase): gcvT_2; glycine cleavage system H protein: gcvH (NCTC10288_00766).

## Serine biosynthesis, glycerate-3P => serine (module M00020, complete in this genome)
1) 3-Phospho-D-glycerate => 3-Phosphonooxypyruvate. 3-Phospho-D-glycerate + NAD+ <=> 3-Phosphonooxypyruvate + NADH + H+ (R01513, EC 1.1.1.95). Catalysed by D-3-phosphoglycerate dehydrogenase / 2-oxoglutarate reductase: serA (NCTC10288_01395).
2) 3-Phosphonooxypyruvate => O-Phospho-L-serine. O-Phospho-L-serine + 2-Oxoglutarate <=> 3-Phosphonooxypyruvate + L-Glutamate (R04173, EC 2.6.1.52). Catalysed by phosphoserine aminotransferase: serC (NCTC10288_01769).
3) O-Phospho-L-serine => L-Serine. O-Phospho-L-serine + H2O <=> L-Serine + Orthophosphate (R00582, EC 3.1.3.3). Catalysed by phosphoserine phosphatase: serB_1 (NCTC10288_00460).

## Cysteine biosynthesis, serine => cysteine (module M00021, complete in this genome)
1) L-Serine => O-Acetyl-L-serine. L-Serine + Acetyl-CoA <=> O-Acetyl-L-serine + CoA (R00586, EC 2.3.1.30). Catalysed by serine O-acetyltransferase: cysE (NCTC10288_00428).
2) O-Acetyl-L-serine + Hydrogen sulfide => L-Cysteine. O-Acetyl-L-serine + Hydrogen sulfide <=> L-Cysteine + Acetate (R00897, EC 2.5.1.47). Catalysed by cysteine synthase: cysK (NCTC10288_00429).

## Phosphate acetyltransferase-acetate kinase pathway, acetyl-CoA => acetate (module M00579, complete in this genome)
1) Acetyl-CoA <=> Acetyl phosphate. Acetyl-CoA + Orthophosphate <=> CoA + Acetyl phosphate (R00230, EC 2.3.1.8). Catalysed by phosphate acetyltransferase: eutD (NCTC10288_00278).
2) Acetyl phosphate <=> Acetate. ATP + Acetate <=> ADP + Acetyl phosphate (R00315, EC 2.7.2.1). Catalysed by acetate kinase: ack (NCTC10288_00279).

## Reductive pentose phosphate cycle (Calvin cycle) (module M00165, partly present)
1) CO2 + D-Ribulose 1,5-bisphosphate => 3-Phospho-D-glycerate. Reaction R00024. No gene is listed for this step.
2) 3-Phospho-D-glycerate <=> 3-Phospho-D-glyceroyl phosphate. Reaction R01512 (pgk), as in step 7 of module M00001.
3) 3-Phospho-D-glyceroyl phosphate <=> D-Glyceraldehyde 3-phosphate. Reaction R01061 (gapA, gapB), as in step 6 of module M00001.
4) D-Glyceraldehyde 3-phosphate <=> Glycerone phosphate. Reaction R01015 (tpiA), as in step 5 of module M00001.
5) D-Glyceraldehyde 3-phosphate + Glycerone phosphate <=> D-Fructose 1,6-bisphosphate. Reaction R01068 (fda), as in step 4 of module M00001.
6) D-Fructose 1,6-bisphosphate => D-Fructose 6-phosphate. D-Fructose 1,6-bisphosphate + H2O <=> D-Fructose 6-phosphate + Orthophosphate (R00762, EC 3.1.3.11). Catalysed by fructose-1,6-bisphosphatase II: glpX (NCTC10288_01607).
7) D-Fructose 6-phosphate + D-Glyceraldehyde 3-phosphate <=> D-Erythrose 4-phosphate + D-Xylulose 5-phosphate. Reaction R01067 (tkt), as in step 8 of module M00004.
8) D-Erythrose 4-phosphate + Glycerone phosphate => Sedoheptulose 1,7-bisphosphate. Sedoheptulose 1,7-bisphosphate <=> Glycerone phosphate + D-Erythrose 4-phosphate (R01829, EC 4.1.2.13). Catalysed by fructose-bisphosphate aldolase, class II: fda.
9) From the product of step 7: D-Erythrose 4-phosphate + D-Fructose 6-phosphate <=> Sedoheptulose 7-phosphate + D-Glyceraldehyde 3-phosphate. Reaction R08575 (tal), as in step 7 of module M00004.
10) From the product of step 8: Sedoheptulose 1,7-bisphosphate => Sedoheptulose 7-phosphate. Reaction R01845. No gene is listed for this step.
11) Sedoheptulose 7-phosphate + D-Glyceraldehyde 3-phosphate <=> D-Ribose 5-phosphate + D-Xylulose 5-phosphate. Reaction R01641 (tkt), as in step 6 of module M00004.
12) D-Ribose 5-phosphate <=> D-Ribulose 5-phosphate. Reaction R01056 (rpi), as in step 5 of module M00004.
13) From the product of step 11: D-Xylulose 5-phosphate <=> D-Ribulose 5-phosphate. Reaction R01529 (rpe), as in step 4 of module M00004.
14) D-Ribulose 5-phosphate => D-Ribulose 1,5-bisphosphate. Reaction R01523. No gene is listed for this step.

## Further reactions
- Acetyl-CoA => Malonyl-CoA. ATP + Acetyl-CoA + HCO3- <=> ADP + Orthophosphate + Malonyl-CoA (R00742, EC 6.4.1.2). Catalysed by acetyl-CoA/propionyl-CoA/long-chain acyl-CoA carboxylase, biotin carboxylase, biotin carboxyl carrier protein: accBC2 (NCTC10288_01952), accBC1 (NCTC10288_01994).
- Propanoyl-CoA => (S)-Methylmalonyl-CoA. ATP + Propanoyl-CoA + HCO3- <=> ADP + Orthophosphate + (S)-Methylmalonyl-CoA (R01859, EC 6.4.1.3). Catalysed by acetyl-CoA/propionyl-CoA/long-chain acyl-CoA carboxylase, biotin carboxylase, biotin carboxyl carrier protein: accBC2, accBC1; propionyl-CoA/long-chain acyl-CoA carboxylase carboxyl transferase subunit: dts2 (NCTC10288_01986), dts1 (NCTC10288_01987); acyl-CoA carboxylase epsilon subunit: accE (NCTC10288_01988).
- Crotonoyl-CoA <=> (S)-3-Hydroxybutanoyl-CoA. (S)-3-Hydroxybutanoyl-CoA <=> Crotonoyl-CoA + H2O (R03026, EC 4.2.1.150). Catalysed by short-chain-enoyl-CoA hydratase: echA8_1 (NCTC10288_00086).
- (S)-3-Hydroxybutanoyl-CoA <=> Acetoacetyl-CoA. (S)-3-Hydroxybutanoyl-CoA + NAD+ <=> Acetoacetyl-CoA + NADH + H+ (R01975, EC 1.1.1.35). Catalysed by 3-hydroxyacyl-CoA dehydrogenase: fadB (NCTC10288_01964).
- Acetoacetyl-CoA <=> Acetyl-CoA. 2 Acetyl-CoA <=> CoA + Acetoacetyl-CoA (R00238, EC 2.3.1.9). Catalysed by acetyl-CoA C-acetyltransferase: fadA2 (NCTC10288_00400), bktB (NCTC10288_01963).
- Phosphoenolpyruvate => Oxaloacetate. Orthophosphate + Oxaloacetate <=> H2O + Phosphoenolpyruvate + CO2 (R00345, EC 4.1.1.31). Catalysed by phosphoenolpyruvate carboxylase: ppc (NCTC10288_02023).
- Pyruvate => Oxaloacetate. ATP + Pyruvate + HCO3- <=> ADP + Orthophosphate + Oxaloacetate (R00344, EC 6.4.1.1). Catalysed by pyruvate carboxylase: pyc (NCTC10288_01997).
- Hydrogen peroxide => Oxygen. 2 Hydrogen peroxide <=> Oxygen + 2 H2O (R00009, EC 1.11.1.6). Catalysed by catalase: katA (NCTC10288_02353).
- Glycine => L-Serine. 5,10-Methylenetetrahydrofolate + Glycine + H2O <=> Tetrahydrofolate + L-Serine (R00945, EC 2.1.2.1). Catalysed by glycine hydroxymethyltransferase: glyA (NCTC10288_01617).
- Formate + Tetrahydrofolate => 10-Formyltetrahydrofolate. Tetrahydrofolate + Formate + ATP <=> ADP + Orthophosphate + 10-Formyltetrahydrofolate (R00943, EC 6.3.4.3). Catalysed by formate--tetrahydrofolate ligase: fhs (NCTC10288_01267).
- 10-Formyltetrahydrofolate => 5,10-Methenyltetrahydrofolate. 5,10-Methenyltetrahydrofolate + H2O <=> 10-Formyltetrahydrofolate + H+ (R01655, EC 3.5.4.9). Catalysed by methylenetetrahydrofolate dehydrogenase (NADP+) / methenyltetrahydrofolate cyclohydrolase: folD (NCTC10288_02039).
- 5,10-Methenyltetrahydrofolate => 5,10-Methylenetetrahydrofolate. 5,10-Methylenetetrahydrofolate + NADP+ <=> 5,10-Methenyltetrahydrofolate + NADPH (R01220, EC 1.5.1.5). Catalysed by methylenetetrahydrofolate dehydrogenase (NADP+) / methenyltetrahydrofolate cyclohydrolase: folD.
- 5,10-Methylenetetrahydrofolate => 5-Methyltetrahydrofolate. 5-Methyltetrahydrofolate + NAD+ <=> 5,10-Methylenetetrahydrofolate + NADH + H+ (R07168, EC 1.5.1.54). Catalysed by methylenetetrahydrofolate reductase (NADH): metF (NCTC10288_02516).
- Propanoyl-CoA => Propenoyl-CoA. Propanoyl-CoA + Oxygen <=> Propenoyl-CoA + Hydrogen peroxide (R12356, EC 1.3.3.6). Catalysed by acyl-CoA oxidase: acx (NCTC10288_00399).
- D-Ribose 5-phosphate <=> 5-Phospho-alpha-D-ribose 1-diphosphate. ATP + D-Ribose 5-phosphate <=> AMP + 5-Phospho-alpha-D-ribose 1-diphosphate (R01049, EC 2.7.6.1). Catalysed by ribose-phosphate pyrophosphokinase: prsA (NCTC10288_01646).
- Pyruvate => Acetyl-CoA. Pyruvate + CoA + NAD+ <=> Acetyl-CoA + CO2 + NADH + H+ (R00209, EC 1.2.1.104). Catalysed by pyruvate dehydrogenase E1 component: aceE (NCTC10288_00732); dihydrolipoyl dehydrogenase: lpd; pyruvate dehydrogenase E2 component (dihydrolipoyllysine-residue acetyltransferase): aceF (NCTC10288_00770).
- Butanoyl-CoA => Crotonoyl-CoA. Butanoyl-CoA + FAD <=> FADH2 + Crotonoyl-CoA (R01175, EC 1.3.3.6). Catalysed by acyl-CoA oxidase: acx.
- (S)-3-Hydroxybutanoyl-CoA <=> Acetoacetyl-CoA. (S)-3-Hydroxybutanoyl-CoA + NADP+ <=> Acetoacetyl-CoA + NADPH + H+ (R01976, EC 1.1.1.157). Catalysed by 3-hydroxybutyryl-CoA dehydrogenase: fadB2 (NCTC10288_00085).
- 2-Oxoglutarate => Succinyl-CoA. 2-Oxoglutarate + CoA + NAD+ <=> Succinyl-CoA + CO2 + NADH + H+ (R08549, EC 1.2.1.105). Catalysed by dihydrolipoyl dehydrogenase: lpd; multifunctional 2-oxoglutarate metabolism enzyme: kgd.
- alpha-D-Glucose 6-phosphate <=> beta-D-Fructose 6-phosphate (R02740, EC 5.3.1.9). Catalysed by glucose-6-phosphate isomerase: pgi.
- L-Serine => Ammonia + Pyruvate. L-Serine <=> Pyruvate + Ammonia (R00220, EC 4.3.1.17, 4.3.1.19). Catalysed by L-serine dehydratase: sdaA_1 (NCTC10288_01021), sdaA_2 (NCTC10288_01107); threonine dehydratase: ilvA (NCTC10288_00844).
- Formate => CO2. Formate + NAD+ <=> H+ + CO2 + NADH (R00519, EC 1.17.1.9). Catalysed by formate dehydrogenase major subunit: fdnG2 (NCTC10288_01581), fdnG1 (NCTC10288_01582); formate dehydrogenase iron-sulfur subunit: fdxH (NCTC10288_01580).
- D-Gluconic acid => 6-Phospho-D-gluconate. ATP + D-Gluconic acid <=> ADP + 6-Phospho-D-gluconate (R01737, EC 2.7.1.12). Catalysed by gluconokinase: gntK (NCTC10288_01907).

## Modules complete in this genome
- Serine biosynthesis, glycerate-3P => serine (M00020)
- Cysteine biosynthesis, serine => cysteine (M00021)
- Citrate cycle, first carbon oxidation, oxaloacetate => 2-oxoglutarate (M00010)
- Citrate cycle, second carbon oxidation, 2-oxoglutarate => oxaloacetate (M00011)
- Glycolysis, core module involving three-carbon compounds (M00002)
- Pentose phosphate pathway (Pentose phosphate cycle) (M00004)
- PRPP biosynthesis, ribose-5P => PRPP (M00005)
- Pentose phosphate pathway, oxidative phase, glucose-6P => ribulose-5P (M00006)
- Glycolysis (Embden-Meyerhof pathway), glucose => pyruvate (M00001)
- Pentose phosphate pathway, non-oxidative phase, fructose-6P => ribose-5P (M00007)
- Citrate cycle (TCA cycle, Krebs cycle) (M00009)
- Glycine cleavage system (M00621)
- Phosphate acetyltransferase-acetate kinase pathway, acetyl-CoA => acetate (M00579)
- CAM (Crassulacean acid metabolism), dark (M00168)
- Pyruvate oxidation, pyruvate => acetyl-CoA (M00307)
- Methylcitrate cycle (M00982)
